One subsystem of blankName (saracardoso/Metabolic_Models), a genome-scale metabolic model of Homo sapiens: 572 reactions and 55 genes (part 1 of 4).

1. uptake of 1-OH-midazolam-glucuronide into hepatocytes
   1'-OH-midazolam-glucuronide [extracellular] => 1'-OH-midazolam-glucuronide [cytosol]
   Evidence: PMID 17498391 Closed in the default model.

2. beta oxidation of 3-S-hydroxy-pravastatin-CoA to tatranor-CoA derivative in hepatocytes, mitochondria, EC 1.3.99.-, 4.2.1.17, 1.1.1.211, 2.3.1.16
   2 CoA + 2 FAD + 2 H2O + 2 NAD+ + 3'-S-hydroxy-pravastatin-CoA => 2 acetyl-CoA + 2 FADH2 + 2 H+ + 2 NADH + O2 + 3'-S-hydroxy-pravastatin-tetranor-CoA  (mitochondria)
   Genes: ACADVL or HADHA or HADHB
   Evidence: PMID 1680649

3. 3HPVSTETCOAitm
   3'-S-hydroxy-pravastatin-tetranor-CoA [mitochondria] <=> 3'-S-hydroxy-pravastatin-tetranor-CoA [cytosol]

4. 3HPVSTEThc
   H2O + 3'-S-hydroxy-pravastatin-tetranor-CoA => CoA + H+ + 3'-S-hydroxy-pravastatin-tetranor  (cytosol)

5. efflux of 3-S-hydroxy-pravastatin-tetranor into bile
   ATP [cytosol] + H2O [cytosol] + 3'-S-hydroxy-pravastatin-tetranor [cytosol] => ADP [cytosol] + H+ [cytosol] + Pi [cytosol] + 3'-S-hydroxy-pravastatin-tetranor [extracellular]
   Genes: ABCC2 or ABCB11 or ABCG2
   Evidence: PMID 16714062, 17177112 Closed in the default model.

6. exit of 3-S-hydroxy-pravastatin-tetranor into hepatic vein
   3'-S-hydroxy-pravastatin-tetranor [cytosol] <=> 3'-S-hydroxy-pravastatin-tetranor [extracellular]
   Evidence: PMID 1680649, 11192473, 9804052, 16714062, 18563955

7. formation of 3-methoxy-acetaminophen in hepatocytes
   SAM + 3-hydroxy-acetaminophen => H+ + SAH + 3-methoxy-acetaminophen  (cytosol)
   Evidence: PMID 6705983, 3936286, 12418493 Closed in the default model.

8. sulphation of 3-methoxy-acetaminophen in hepatocytes
   PAPS + SAH + 3-methoxy-acetaminophen => PAP + SAM + sulphate-conjugate-3-methoxy-acetaminophen  (cytosol)
   Evidence: PMID 1026559, 11215692 Closed in the default model.

9. efflux of sulphate-conjugate-3-methoxy-acetaminophen into hepatic vein
   ATP [cytosol] + H2O [cytosol] + sulphate-conjugate-3-methoxy-acetaminophen [cytosol] => ADP [cytosol] + H+ [cytosol] + Pi [cytosol] + sulphate-conjugate-3-methoxy-acetaminophen [extracellular]
   Evidence: PMID 1026559, 11215692 Closed in the default model.

10. 3MEACMPitr
   3-methoxy-acetaminophen [cytosol] => 3-methoxy-acetaminophen [endoplasmic reticulum] Closed in the default model.

11. glucuronidation of 3-methoxy-acetaminophen in hepatocytes, EC 2.4.1.17
   SAH + UDP-glucuronate + 3-methoxy-acetaminophen => SAM + UDP + glucuronide-conjugate of 3-methoxy-acetaminophen  (endoplasmic reticulum)
   Genes: UGT1A6 or UGT1A9 or UGT1A1
   Evidence: PMID 1026559, 11215692 Closed in the default model.

12. efflux of 3-OH-acetaminophen into hepatic vein
   ATP [cytosol] + H2O [cytosol] + 3-hydroxy-acetaminophen [cytosol] => ADP [cytosol] + H+ [cytosol] + Pi [cytosol] + 3-hydroxy-acetaminophen [extracellular]
   Evidence: PMID 1026559, 11215692 Closed in the default model.

13. oxidation of 3-alpha-iso-pravastatin to 5,6-epoxy-3-alpha-iso-pravastatin in hepatocytes, EC 1.14.13.-
   H+ + NADPH + O2 + 3-alpha-iso-pravastatin => H2O + NADP+ + 5,6-epoxy-3-alpha-iso-pravastatin  (endoplasmic reticulum)
   Genes: CYP3A4
   Evidence: PMID 9929499, 1680649, 9804052, 11192474 Closed in the default model.

14. 56EPPVSitr
   5,6-epoxy-3-alpha-iso-pravastatin [endoplasmic reticulum] => 5,6-epoxy-3-alpha-iso-pravastatin [cytosol] Closed in the default model.

15. efflux of 5,6-epoxy-3-alpha-iso-pravastatin into bile
   ATP [cytosol] + H2O [cytosol] + 5,6-epoxy-3-alpha-iso-pravastatin [cytosol] => ADP [cytosol] + H+ [cytosol] + Pi [cytosol] + 5,6-epoxy-3-alpha-iso-pravastatin [extracellular]
   Genes: ABCC2 or ABCB11 or ABCG2
   Evidence: PMID 16714062, 17177112 Closed in the default model.

16. exit of 5,6-epoxy-3-alpha-iso-pravastatin into hepatic vein
   5,6-epoxy-3-alpha-iso-pravastatin [cytosol] => 5,6-epoxy-3-alpha-iso-pravastatin [extracellular]
   Evidence: PMID 1680649, 11192473, 9804052, 16714062, 18563955 Closed in the default model.

17. exit of 5-hydroxy-fluvastatin-glucuronide into hepatic vein for excretion in urine
   5-hydroxy-fluvastatin-glucuronide [cytosol] => 5-hydroxy-fluvastatin-glucuronide [extracellular]
   Evidence: PMID 8104114, 11368292 Closed in the default model.

18. conversion of 6-beta-carboxy simvastatin lactone to acid form, EC 3.1.1.2
   H2O + 6'-beta-carboxy-simvastatin-lactone form => H+ + 6'-beta-carboxy-simvastatin-acid form  (cytosol)
   Genes: PON3
   Evidence: PMID 1976071, 9321523 Closed in the default model.

19. efflux of 6-beta-carboxy-simvastatin-acid form into bile
   ATP [cytosol] + H2O [cytosol] + 6'-beta-carboxy-simvastatin-acid form [cytosol] => ADP [cytosol] + H+ [cytosol] + Pi [cytosol] + 6'-beta-carboxy-simvastatin-acid form [extracellular] Closed in the default model.

20. uptake of 6-beta-hydroxy-lovastatin by hepatocytes
   6'-beta-hydroxy-lovastatin lactone form [extracellular] <=> 6'-beta-hydroxy-lovastatin lactone form [cytosol]
   Evidence: PMID 16714062, 19785645

21. conversion of lactone form of 6-beta-hydroxy-lovastatin to acid form, EC 3.1.1.2
   H2O + 6'-beta-hydroxy-lovastatin lactone form => H+ + 6'-beta-hydroxy-lovastatin-acid form  (cytosol)
   Genes: PON3
   Evidence: PMID 7905377 Closed in the default model.

22. acid catalyzed rearrangement of 6-beta-hydroxy-lovastatin-acid form
   6'-beta-hydroxy-lovastatin-acid form => 3'-hydroxy-iso-delta-4',5'-hydroxy acid form of lovastatin  (cytosol)
   Evidence: PMID 7905377

23. release of 3-hydroxy-iso-delta-4,5-hydroxy acid form of lovastatin into bile
   ATP [cytosol] + H2O [cytosol] + 3'-hydroxy-iso-delta-4',5'-hydroxy acid form of lovastatin [cytosol] => ADP [cytosol] + H+ [cytosol] + Pi [cytosol] + 3'-hydroxy-iso-delta-4',5'-hydroxy acid form of lovastatin [extracellular]
   Genes: ABCB1

24. 6HLVSTACIDitr
   6'-beta-hydroxy-lovastatin-acid form [endoplasmic reticulum] <=> 6'-beta-hydroxy-lovastatin-acid form [cytosol]

25. 6HLVSTitr
   6'-beta-hydroxy-lovastatin lactone form [endoplasmic reticulum] <=> 6'-beta-hydroxy-lovastatin lactone form [cytosol]

26. conversion of 6-beta-hydroxy-methyl simvastatin lactone to acid form, EC 3.1.1.2
   H2O + 6'-beta-hydroxy-methyl-simvastatin-lactone form => H+ + 6'-beta-hydroxy-methyl-simvastatin-acid form  (cytosol)
   Genes: PON3
   Evidence: PMID 1976071, 9321523 Closed in the default model.

27. efflux of 6-beta-hydroxy-methyl-simvastatin-acid into bile
   ATP [cytosol] + H2O [cytosol] + 6'-beta-hydroxy-methyl-simvastatin-acid form [cytosol] => ADP [cytosol] + H+ [cytosol] + Pi [cytosol] + 6'-beta-hydroxy-methyl-simvastatin-acid form [extracellular] Closed in the default model.

28. uptake of 6-exomethylene-lovastatin by hepatocytes
   6'-exomethylene-lovastatin lactone form [extracellular] <=> 6'-exomethylene-lovastatin lactone form [cytosol]
   Evidence: PMID 16714062, 19785645

29. conversion of lactone form of 6-exomethylene-lovastatin to acid form, EC 3.1.1.2
   H2O + 6'-exomethylene-lovastatin lactone form => H+ + 6'-exomethylene-lovastatin-acid form  (cytosol)
   Genes: PON3
   Evidence: PMID 9929499, 15772423, 1929403 Closed in the default model.

30. release of 6-exomethylene-lovastatin-acid form into bile
   ATP [cytosol] + H2O [cytosol] + 6'-exomethylene-lovastatin-acid form [cytosol] => ADP [cytosol] + H+ [cytosol] + Pi [cytosol] + 6'-exomethylene-lovastatin-acid form [extracellular]
   Genes: ABCB1

31. 6MELVACIDitr
   6'-exomethylene-lovastatin-acid form [endoplasmic reticulum] <=> 6'-exomethylene-lovastatin-acid form [cytosol]

32. 6MELVSTitr
   6'-exomethylene-lovastatin lactone form [endoplasmic reticulum] <=> 6'-exomethylene-lovastatin lactone form [cytosol]

33. exit of 6-hydroxy-fluvastatin-glucuronide into hepatic vein for excretion in urine
   6-hydroxy-fluvastatin-glucuronide [cytosol] => 6-hydroxy-fluvastatin-glucuronide [extracellular]
   Evidence: PMID 8104114, 11368292 Closed in the default model.

34. efflux of 6-hydroxy-fluvastatin into bile for excretion into faeces
   ATP [cytosol] + H2O [cytosol] + 6-hydroxy-fluvastatin [cytosol] => ADP [cytosol] + H+ [cytosol] + Pi [cytosol] + 6-hydroxy-fluvastatin [extracellular] Closed in the default model.

35. oxidation of 3-alpha-iso-pravastatin to 7-hydroxy-3-alpha-iso-pravastatin in hepatocytes, EC 1.14.13.-
   H+ + NADPH + O2 + 3-alpha-iso-pravastatin => H2O + NADP+ + 7-hydroxy-3-alpha-iso-pravastatin  (endoplasmic reticulum)
   Genes: CYP3A4
   Evidence: PMID 9929499, 1680649, 9804052, 11192474 Closed in the default model.

36. 7HPVSitr
   7-hydroxy-3-alpha-iso-pravastatin [endoplasmic reticulum] => 7-hydroxy-3-alpha-iso-pravastatin [cytosol] Closed in the default model.

37. efflux of 7-hydroxy-3-alpha-iso-pravastatin into bile
   ATP [cytosol] + H2O [cytosol] + 7-hydroxy-3-alpha-iso-pravastatin [cytosol] => ADP [cytosol] + H+ [cytosol] + Pi [cytosol] + 7-hydroxy-3-alpha-iso-pravastatin [extracellular]
   Genes: ABCC2 or ABCB11 or ABCG2
   Evidence: PMID 16714062, 17177112 Closed in the default model.

38. exit of 7-hydroxy-3-alpha-iso-pravastatin into hepatic vein
   7-hydroxy-3-alpha-iso-pravastatin [cytosol] => 7-hydroxy-3-alpha-iso-pravastatin [extracellular]
   Evidence: PMID 1680649, 11192473, 9804052, 16714062, 18563955 Closed in the default model.

39. uptake of allopurinol by the enterocytes
   H+ [extracellular] + allopurinol [extracellular] => H+ [cytosol] + allopurinol [cytosol]
   Genes: SLC28A3
   Evidence: PMID 17655371 Closed in the default model.

40. oxidation of allopurinol to oxypurinol in hepatocytes, EC 1.17.3.2, 1.2.3.1
   H2O + O2 + allopurinol => H2O2 + oxypurinol  (cytosol)
   Genes: AOX1 or XDH
   Evidence: PMID 17655371

41. conjugation of oxypurinol to oxypurinol-1-riboside
   oxypurinol + udp-ribose => H+ + UDP + oxypurinol-1-riboside  (cytosol)
   Evidence: PMID 17655371 Closed in the default model.

42. release of oxypurinol-1-riboside into hepatic vein
   oxypurinol-1-riboside [cytosol] => oxypurinol-1-riboside [extracellular]
   Evidence: PMID 17655371 Closed in the default model.

43. conjugation of oxypurinol to oxypurinol-7-riboside
   oxypurinol + udp-ribose => H+ + UDP + oxypurinol-7-riboside  (cytosol)
   Evidence: PMID 17655371 Closed in the default model.

44. release of oxypurinol-7-riboside into hepatic vein
   oxypurinol-7-riboside [cytosol] => oxypurinol-7-riboside [extracellular]
   Evidence: PMID 17655371 Closed in the default model.

45. release of oxypurinol into portal blood
   H+ [cytosol] + oxypurinol [cytosol] <=> H+ [extracellular] + oxypurinol [extracellular]
   Evidence: PMID 17655371

46. uptake of oxypurinol by hepatocytes
   oxypurinol [extracellular] => oxypurinol [cytosol]
   Genes: SLC22A7
   Evidence: PMID 17655371 Closed in the default model.

47. uptake of allopurinol by the hepatocytes
   allopurinol [extracellular] <=> allopurinol [cytosol]
   Genes: SLC22A7
   Evidence: PMID 17655371

48. uptake of allopurinol by the enterocytes
   Na+ [extracellular] + allopurinol [extracellular] => Na+ [cytosol] + allopurinol [cytosol]
   Genes: SLC28A2 or SLC28A1 or SLC28A3
   Evidence: PMID 14625347, 17722647 Closed in the default model.

49. efflux of AM1Ac-cyclosporine into hepatic vein
   AM1Ac (cyclosporine) [cytosol] => AM1Ac (cyclosporine) [extracellular]
   Evidence: PMID 1788988, 8361996, 8595701, 3276417 Closed in the default model.

50. efflux of AM1c-glucuronide into bile
   ATP [cytosol] + H2O [cytosol] + AM1c-glucuronide (cyclosporine) [cytosol] => ADP [cytosol] + H+ [cytosol] + Pi [cytosol] + AM1c-glucuronide (cyclosporine) [extracellular]
   Evidence: PMID 8361996, 8595701, 3276417, 1788988 Closed in the default model.

51. release of S-carboxy ibuprofen glucuronide into hepatic vein
   S-carboxy ibuprofen glucuronide [cytosol] => S-carboxy ibuprofen glucuronide [extracellular]
   Evidence: PMID 9515184 Closed in the default model.

52. de-lactonization of cerivastatin-M31 to cerivastatin-M23 in hepatocytes
   H+ + H2O + SAH + cerivastatin-M31 => SAM + cerivastatin-M23  (cytosol)
   Evidence: PMID 9172950, 11950779, 15801541 Closed in the default model.

53. efflux of cerivastatin-M23 into bile
   ATP [cytosol] + H2O [cytosol] + cerivastatin-M23 [cytosol] => ADP [cytosol] + H+ [cytosol] + Pi [cytosol] + cerivastatin-M23 [extracellular]
   Genes: ABCG2 Closed in the default model.

54. exit of cerivastatin-M23 into hepatic vein
   cerivastatin-M23 [cytosol] => cerivastatin-M23 [extracellular]
   Evidence: PMID 10976657 Closed in the default model.

55. exit of deoxy-fluvastatin-dinor into hepatic vein for excretion in urine
   deoxy-fluvastatin-dinor [cytosol] => deoxy-fluvastatin-dinor [extracellular]
   Evidence: PMID 8104114, 11368292 Closed in the default model.

56. efflux of N-desisopropyl-fluvastatin into bile for excretion into faeces
   ATP [cytosol] + H2O [cytosol] + N-desisopropyl-fluvastatin [cytosol] => ADP [cytosol] + H+ [cytosol] + Pi [cytosol] + N-desisopropyl-fluvastatin [extracellular] Closed in the default model.

57. efflux of 31-O-Desmethyl,19-Hydroxy,37, 39-Epoxy-tacrolimus into bile
   ATP [cytosol] + H2O [cytosol] + 31-O-Desmethyl,19-Hydroxy,37, 39-Epoxy-tacrolimus [cytosol] => ADP [cytosol] + H+ [cytosol] + Pi [cytosol] + 31-O-Desmethyl,19-Hydroxy,37, 39-Epoxy-tacrolimus [extracellular]
   Evidence: PMID 10348790, 17965516, 12190331, 7534100 Closed in the default model.

58. exit of 31-O-Desmethyl,19-Hydroxy,37, 39-Epoxy-tacrolimus into hepatic vein
   31-O-Desmethyl,19-Hydroxy,37, 39-Epoxy-tacrolimus [cytosol] => 31-O-Desmethyl,19-Hydroxy,37, 39-Epoxy-tacrolimus [extracellular]
   Evidence: PMID 10348790, 17965516, 12190331, 7534100 Closed in the default model.

59. exit of des-isopropyl-dihydro-fluvastatin-tetranor-glucuronide into hepatic vein for excretion in urine
   des-isopropyl-dihydro-fluvastatin-tetranor-glucuronide [cytosol] => des-isopropyl-dihydro-fluvastatin-tetranor-glucuronide [extracellular]
   Evidence: PMID 8104114, 11368292 Closed in the default model.

60. exit of des-isopropyl-dihydro-fluvastatin-tetranor into hepatic vein for excretion in urine
   des-isopropyl-dihydro-fluvastatin-tetranor [cytosol] => des-isopropyl-dihydro-fluvastatin-tetranor [extracellular]
   Evidence: PMID 8104114, 11368292 Closed in the default model.

61. efflux of glucuronide-conjugate of 3-methoxy-acetaminophen into hepatic vein
   ATP [cytosol] + H2O [cytosol] + glucuronide-conjugate of 3-methoxy-acetaminophen [cytosol] => ADP [cytosol] + H+ [cytosol] + Pi [cytosol] + glucuronide-conjugate of 3-methoxy-acetaminophen [extracellular]
   Evidence: PMID 1026559, 11215692 Closed in the default model.

62. efflux of glucuronide-thiomethyl-acetaminophen conjugate into hepatic vein
   ATP [cytosol] + H2O [cytosol] + glucuronide-thiomethyl-acetaminophen conjugate [cytosol] => ADP [cytosol] + H+ [cytosol] + Pi [cytosol] + glucuronide-thiomethyl-acetaminophen conjugate [extracellular]
   Evidence: PMID 1026559, 11215692 Closed in the default model.

63. uptake of ibuprofen-R into hepatocytes
   urate [cytosol] + ibuprofen-R [extracellular] => urate [extracellular] + ibuprofen-R [cytosol]
   Evidence: PMID 9918568, 21389119, 10462545, 18309312, 12883891 Closed in the default model.

64. thioesterification of ibuprofen_R in hepatocytes, EC 6.2.1.3
   ATP + CoA + ibuprofen-R => AMP + PPi + ibuprofen-CoA-R form  (cytosol)
   Genes: ACSL1
   Evidence: PMID 10725307, 1859831, 8381432, 18988084 Closed in the default model.

65. chiral conversion of R to S form of iburpofen in hepatocytes, EC 5.1.99.4
   ibuprofen-CoA-R form => ibuprofen-CoA-S form  (cytosol)
   Genes: AMACR
   Evidence: PMID 8381432, 19949916 Closed in the default model.

66. hydrolysis of ibuprofen-CoA in hepatocytes, EC 3.1.2.2, 3.1.2.27, 3.1.2.-
   H2O + ibuprofen-CoA-S form => CoA + H+ + ibuprofen-S  (cytosol)
   Genes: ACOT8 or ACOT2 or ACOT11 or ACOT4
   Evidence: PMID 9299485 Closed in the default model.

67. biliary excretion of ibuprofen from hepatocytes
   ATP [cytosol] + H2O [cytosol] + ibuprofen-S [cytosol] => ADP [cytosol] + H+ [cytosol] + Pi [cytosol] + ibuprofen-S [extracellular]
   Evidence: PMID 20032540 Closed in the default model.

68. uptake of ibuprofen-S into hepatocytes
   urate [cytosol] + ibuprofen-S [extracellular] => urate [extracellular] + ibuprofen-S [cytosol]
   Evidence: PMID 9918568, 21389119, 10462545, 18309312, 12883891 Closed in the default model.

69. IBUP_Sitr
   ibuprofen-S [cytosol] => ibuprofen-S [endoplasmic reticulum] Closed in the default model.

70. glucuronidation of ibuprofen in hepatocytes, EC 2.4.1.17
   UDP-glucuronate + ibuprofen-S => UDP + ibuprofen acyl glucuronide  (endoplasmic reticulum)
   Genes: UGT2B7 or UGT1A9 or UGT1A3
   Evidence: PMID 21862693, 11154740, 10836148, 20926620 Closed in the default model.

71. IBUPGLUCitr
   ibuprofen acyl glucuronide [endoplasmic reticulum] => ibuprofen acyl glucuronide [cytosol] Closed in the default model.

72. release of iboprofen acyl glucuronides into the portal blood
   ATP [cytosol] + H2O [cytosol] + ibuprofen acyl glucuronide [cytosol] => ADP [cytosol] + H+ [cytosol] + Pi [cytosol] + ibuprofen acyl glucuronide [extracellular]
   Evidence: PMID 19889793 Closed in the default model.

73. uptake of ibuprofen acyl glucuronide into hepatocytes
   ibuprofen acyl glucuronide [extracellular] => ibuprofen acyl glucuronide [cytosol] Closed in the default model.

74. oxidation of S-ibuprofen to 1-hydroxy ibuprofen, EC 1.14.13.-
   H+ + NADPH + O2 + ibuprofen-S => H2O + NADP+ + 1-hydroxy S-ibuprofen  (endoplasmic reticulum)
   Genes: CYP2C9
   Evidence: PMID 12296989 Closed in the default model.

75. glucuronidation of 1-hydroxy ibuprofen, EC 2.4.1.17
   UDP-glucuronate + 1-hydroxy S-ibuprofen => UDP + 1-hydroxy S-ibuprofen-glucuronide  (endoplasmic reticulum)
   Genes: UGT2B7 or UGT1A9 or UGT1A3
   Evidence: PMID 9515184 Closed in the default model.

76. 1HIBUPGLUitr
   1-hydroxy S-ibuprofen-glucuronide [endoplasmic reticulum] => 1-hydroxy S-ibuprofen-glucuronide [cytosol] Closed in the default model.

77. release of 1-hydroxy S-ibuprofen-glucuronide into hepatic vein
   1-hydroxy S-ibuprofen-glucuronide [cytosol] => 1-hydroxy S-ibuprofen-glucuronide [extracellular]
   Evidence: PMID 9515184 Closed in the default model.

78. 1HIBUP_Sitr
   1-hydroxy S-ibuprofen [endoplasmic reticulum] => 1-hydroxy S-ibuprofen [cytosol] Closed in the default model.

79. release of 1-hydroxy-ibuprofen into hepatic vein
   1-hydroxy S-ibuprofen [cytosol] => 1-hydroxy S-ibuprofen [extracellular]
   Evidence: PMID 9515184 Closed in the default model.

80. oxidation of S-ibuprofen to 2-hydroxy-ibuprofen in heaptocytes, EC 1.14.13.-, 1.14.14.1
   H+ + NADPH + O2 + ibuprofen-S => H2O + NADP+ + 2-hydroxy-S-ibuprofen  (endoplasmic reticulum)
   Genes: CYP2C9 or CYP2C8 or CYP3A4 or CYP2C19
   Evidence: PMID 9296349, 12296989, 18787056 Closed in the default model.

81. glucuronidation of S-2-hydroxy ibuprofen, EC 2.4.1.17
   UDP-glucuronate + 2-hydroxy-S-ibuprofen => UDP + 2-hydroxy S-ibuprofen-glucuronide  (endoplasmic reticulum)
   Genes: UGT2B7 or UGT1A9 or UGT1A3
   Evidence: PMID 9515184 Closed in the default model.

82. 2HIBUPGLUC_Sitr
   2-hydroxy S-ibuprofen-glucuronide [endoplasmic reticulum] => 2-hydroxy S-ibuprofen-glucuronide [cytosol] Closed in the default model.

83. release of 2-hydroxy S-ibuprofen-glucuronide into hepatic vein
   2-hydroxy S-ibuprofen-glucuronide [cytosol] => 2-hydroxy S-ibuprofen-glucuronide [extracellular]
   Evidence: PMID 9515184 Closed in the default model.

84. 2HIBUP_Sitr
   2-hydroxy-S-ibuprofen [endoplasmic reticulum] => 2-hydroxy-S-ibuprofen [cytosol] Closed in the default model.

85. release of S-2-hydroxy-ibuprofen into hepatic vein
   2-hydroxy-S-ibuprofen [cytosol] => 2-hydroxy-S-ibuprofen [extracellular]
   Evidence: PMID 9515184 Closed in the default model.

86. oxidation of S-ibuprofen to 3-hydroxy-ibuprofen in heaptocytes, EC 1.14.13.-, 1.14.14.1
   H+ + NADPH + O2 + ibuprofen-S => H2O + NADP+ + 3-hydroxy S-ibuprofen  (endoplasmic reticulum)
   Genes: CYP2C9 or CYP2C8 or CYP3A4 or CYP2C19
   Evidence: PMID 9296349, 18787056 Closed in the default model.

87. glucuronidation of S-3-hydroxy ibuprofen, EC 2.4.1.17
   UDP-glucuronate + 3-hydroxy S-ibuprofen => UDP + 3-hydroxy S-ibuprofen-glucuronide  (endoplasmic reticulum)
   Genes: UGT2B7 or UGT1A9 or UGT1A3
   Evidence: PMID 9515184 Closed in the default model.

88. 3HIBUPGLUC_Sitr
   3-hydroxy S-ibuprofen-glucuronide [endoplasmic reticulum] => 3-hydroxy S-ibuprofen-glucuronide [cytosol] Closed in the default model.

89. release of 3-hydroxy S-ibuprofen-glucuronide into hepatic vein
   3-hydroxy S-ibuprofen-glucuronide [cytosol] => 3-hydroxy S-ibuprofen-glucuronide [extracellular]
   Evidence: PMID 9515184 Closed in the default model.

90. 3HIBUP_Sitr
   3-hydroxy S-ibuprofen [endoplasmic reticulum] => 3-hydroxy S-ibuprofen [cytosol] Closed in the default model.

91. release of S-3-hydroxy-ibuprofen into hepatic vein
   3-hydroxy S-ibuprofen [cytosol] => 3-hydroxy S-ibuprofen [extracellular]
   Evidence: PMID 9515184 Closed in the default model.

92. oxidation of S-3-hydroxy ibuprofen to S-carboxy ibuprofen, EC 1.14.13.-
   O2 + 3-hydroxy S-ibuprofen => H+ + H2O + S-carboxy ibuprofen  (cytosol)
   Genes: CYP2C9
   Evidence: PMID 9515184, 12296989, 9296349 Closed in the default model.

93. release of S-carboxy ibuprofen into hepatic vein
   S-carboxy ibuprofen [cytosol] => S-carboxy ibuprofen [extracellular]
   Evidence: PMID 9515184 Closed in the default model.

94. CARIBUP_Sitr
   S-carboxy ibuprofen [cytosol] => S-carboxy ibuprofen [endoplasmic reticulum] Closed in the default model.

95. glucuronidation of S-carboxy ibuprofen, EC 2.4.1.17
   UDP-glucuronate + S-carboxy ibuprofen => UDP + S-carboxy ibuprofen glucuronide  (endoplasmic reticulum)
   Genes: UGT2B7 or UGT1A9 or UGT1A3
   Evidence: PMID 9515184 Closed in the default model.

96. passive diffusion of ibuprofen_S
   ibuprofen-S [extracellular] => ibuprofen-S [cytosol]
   Evidence: PMID 20726987 Closed in the default model.

97. taurine conjugation of S-ibuprofen
   taurine + ibuprofen-CoA-S form => CoA + H+ + taurine conjugate of S-ibuprofen  (cytosol) Closed in the default model.

98. release of taurine conjugate of S-ibuprofen into hepatic vein
   taurine conjugate of S-ibuprofen [cytosol] => taurine conjugate of S-ibuprofen [extracellular]
   Evidence: PMID 9515184 Closed in the default model.

99. IBUP_Ritr
   ibuprofen-R [cytosol] => ibuprofen-R [endoplasmic reticulum] Closed in the default model.

100. oxidation of R-ibuprofen to 2-hydroxy-ibuprofen in heaptocytes, EC 1.14.13.-, 1.14.14.1
   H+ + NADPH + O2 + ibuprofen-R => H2O + NADP+ + 2-hydroxy-R-ibuprofen  (endoplasmic reticulum)
   Genes: CYP2C9 or CYP2C8 or CYP3A4 or CYP2C19
   Evidence: PMID 9296349, 18787056 Closed in the default model.

101. 2HIBUP_Ritr
   2-hydroxy-R-ibuprofen [endoplasmic reticulum] => 2-hydroxy-R-ibuprofen [cytosol] Closed in the default model.

102. release of R-2-hydroxy-ibuprofen into hepatic vein
   2-hydroxy-R-ibuprofen [cytosol] => 2-hydroxy-R-ibuprofen [extracellular]
   Evidence: PMID 9515184 Closed in the default model.

103. oxidation of R-ibuprofen to 3-hydroxy-ibuprofen in heaptocytes, EC 1.14.13.-, 1.14.14.1
   H+ + NADPH + O2 + ibuprofen-R => H2O + NADP+ + 3-hydroxy R-ibuprofen  (endoplasmic reticulum)
   Genes: CYP2C9 or CYP2C8 or CYP3A4 or CYP2C19
   Evidence: PMID 9296349, 18787056 Closed in the default model.

104. 3HIBUP_Ritr
   3-hydroxy R-ibuprofen [endoplasmic reticulum] => 3-hydroxy R-ibuprofen [cytosol] Closed in the default model.

105. release of R-3-hydroxy-ibuprofen into hepatic vein
   3-hydroxy R-ibuprofen [cytosol] => 3-hydroxy R-ibuprofen [extracellular]
   Evidence: PMID 9515184 Closed in the default model.

106. oxidation of R-3-hydroxy ibuprofen to R-carboxy ibuprofen, EC 1.14.13.-
   O2 + 3-hydroxy R-ibuprofen => H+ + H2O + R-carboxy ibuprofen  (cytosol)
   Genes: CYP2C9
   Evidence: PMID 9515184, 12296989, 9296349 Closed in the default model.

107. release of R-carboxy ibuprofen into hepatic vein
   R-carboxy ibuprofen [cytosol] => R-carboxy ibuprofen [extracellular]
   Evidence: PMID 9515184 Closed in the default model.

108. passive diffusion of ibuprofen_R
   ibuprofen-R [extracellular] => ibuprofen-R [cytosol]
   Evidence: PMID 20726987 Closed in the default model.

109. uptake of Losartan-E3174 into hepatocytes via diffusion
   Losartan-E3174/ losartan-M6 [extracellular] => Losartan-E3174/ losartan-M6 [cytosol]
   Evidence: PMID 16029066 Closed in the default model.

110. efflux of Losartan-N1-glucuronide into hepatic vein
   Losartan-N1-glucuronide [cytosol] => Losartan-N1-glucuronide [extracellular]
   Evidence: PMID 9918907, 16029066, 9518174, 1352222 Closed in the default model.

111. efflux of Losartan-M1 into hepatic vein
   Losartan-M1 [cytosol] => Losartan-M1 [extracellular]
   Evidence: PMID 9918907, 16029066, 9518174, 1352222 Closed in the default model.

112. efflux of Losartan-M2 into hepatic vein
   Losartan-M2 [cytosol] => Losartan-M2 [extracellular]
   Evidence: PMID 9918907, 16029066, 9518174, 1352222 Closed in the default model.

113. efflux of Losartan-M4 (glucuronide derivative) into hepatic vein
   Losartan-M4 (glucuronide derivative) [cytosol] => Losartan-M4 (glucuronide derivative) [extracellular]
   Evidence: PMID 9918907, 16029066, 9518174, 1352222 Closed in the default model.

114. efflux of Losartan-M5 into hepatic vein
   Losartan-M5 [cytosol] => Losartan-M5 [extracellular]
   Evidence: PMID 9918907, 16029066, 9518174, 1352222 Closed in the default model.

115. uptake of Losartan-N2-glucuronide / Losartan-M7 into hepatocytes via diffusion
   Losartan-N2-glucuronide / Losartan-M7 [extracellular] => Losartan-N2-glucuronide / Losartan-M7 [cytosol]
   Evidence: PMID 16029066 Closed in the default model.

116. efflux of N-desmethyl-rosuvastatin into bile
   ATP [cytosol] + H2O [cytosol] + N-desmethyl-rosuvastatin [cytosol] => ADP [cytosol] + H+ [cytosol] + Pi [cytosol] + N-desmethyl-rosuvastatin [extracellular]
   Genes: ABCG2 Closed in the default model.

117. oxidation of nifepine to nitropyridine metabolite in hepatocytes
   NADP+ + nifedipine => H+ + NADPH + Nitropyridine metabolite of nifedipine  (cytosol)
   Evidence: PMID 3203042, 12814972, 3609112 Closed in the default model.

118. exit of nitropyridine metabolite of nifedipine into portal vein
   Nitropyridine metabolite of nifedipine [cytosol] <=> Nitropyridine metabolite of nifedipine [extracellular]
   Evidence: PMID 3203042

119. NFDNPYitr
   Nitropyridine metabolite of nifedipine [cytosol] <=> Nitropyridine metabolite of nifedipine [endoplasmic reticulum]

120. demethylation of nitropyridine metabolite of nifedipine in hepatocytes
   SAH + Nitropyridine metabolite of nifedipine => SAM + acid metabolite of nifedipine  (endoplasmic reticulum)
   Evidence: PMID 3203042, 12814972, 3609112

121. oxidation of acid metabolite of nifedipine in hepatocytes, EC 1.14.13.-, 1.14.14.1
   H+ + NADPH + O2 + acid metabolite of nifedipine => H2O + NADP+ + hydroxy metabolite of nifedipine  (endoplasmic reticulum)
   Genes: CYP3A5 or CYP3A4
   Evidence: PMID 3203042, 12814972, 3609112

122. NFDOHitr
   hydroxy metabolite of nifedipine [endoplasmic reticulum] <=> hydroxy metabolite of nifedipine [cytosol]

123. lactonization of hydroxy metabolite of nifedipine in hepatocytes
   H+ + hydroxy metabolite of nifedipine <=> H2O + lactone form of nifedipine  (cytosol)
   Evidence: PMID 3203042, 12814972, 3609112

124. exit of lactone form of nifedipine into portal vein
   lactone form of nifedipine [cytosol] <=> lactone form of nifedipine [extracellular]
   Evidence: PMID 3203042

125. exit of hydroxy metabolite of nifedipine into portal vein
   hydroxy metabolite of nifedipine [cytosol] => hydroxy metabolite of nifedipine [extracellular]
   Evidence: PMID 3203042 Closed in the default model.

126. NFDACitr
   acid metabolite of nifedipine [endoplasmic reticulum] => acid metabolite of nifedipine [cytosol] Closed in the default model.

127. exit of acid metabolite of nifedipine into portal vein
   acid metabolite of nifedipine [cytosol] => acid metabolite of nifedipine [extracellular]
   Evidence: PMID 3203042 Closed in the default model.

128. efflux of pitavastatin-M3 into bile
   ATP [cytosol] + H2O [cytosol] + pitavastatin-M3 [cytosol] => ADP [cytosol] + H+ [cytosol] + Pi [cytosol] + pitavastatin-M3 [extracellular]
   Genes: ABCG2 Closed in the default model.

129. efflux of rosuvastatin-5S-lactone into bile
   ATP [cytosol] + H2O [cytosol] + rosuvastatin-5S-lactone [cytosol] => ADP [cytosol] + H+ [cytosol] + Pi [cytosol] + rosuvastatin-5S-lactone [extracellular]
   Genes: ABCG2 Closed in the default model.

130. conversion of lactone to open acid form of rosuvastatin, EC 3.1.1.81
   2 H2O + rosuvastatin-5S-lactone => 2 H+ + rosuvastatin  (cytosol)
   Genes: PON3
   Evidence: PMID 14693307, 11256847, 22108655, 11950779, 15801541 Closed in the default model.

131. efflux of rosuvastatin by BCRP from the enterocytes into lumen
   ATP [cytosol] + H2O [cytosol] + rosuvastatin [cytosol] => ADP [cytosol] + H+ [cytosol] + Pi [cytosol] + rosuvastatin [extracellular]
   Genes: ABCG2 Closed in the default model.

132. uptake of rosuvastatin by enterocytes
   HCO3- [cytosol] + rosuvastatin [extracellular] => HCO3- [extracellular] + rosuvastatin [cytosol]
   Genes: SLCO1A2 or SLCO2B1 Closed in the default model.

133. uptake of 2-hydroxy-atorvastatin-acid into hepatocytes
   HCO3- [cytosol] + 2-hydroxy-atorvastatin-acid / ortho-hydroxy-atorvastatin acid [extracellular] <=> HCO3- [extracellular] + 2-hydroxy-atorvastatin-acid / ortho-hydroxy-atorvastatin acid [cytosol]
   Genes: SLCO1B1 or SLCO2B1

134. uptake of 4-hydroxy-atorvastatin-acid into hepatocytes
   HCO3- [cytosol] + 4-hydroxy-atorvastatin-acid / para-hydroxy-atorvastatin acid [extracellular] <=> HCO3- [extracellular] + 4-hydroxy-atorvastatin-acid / para-hydroxy-atorvastatin acid [cytosol]
   Genes: SLCO1B1 or SLCO2B1

135. uptake of 4-hydroxy-atorvastatin-lactone into hepatocytes
   HCO3- [cytosol] + 4-hydroxy-atorvastatin-lactone / para-hydroxy-atorvastatin lactone [extracellular] <=> HCO3- [extracellular] + 4-hydroxy-atorvastatin-lactone / para-hydroxy-atorvastatin lactone [cytosol]
   Genes: SLCO1B1 or SLCO2B1

136. uptake of pravastatin by enterocytes
   HCO3- [cytosol] + pravastatin [extracellular] <=> HCO3- [extracellular] + pravastatin [cytosol]
   Genes: SLCO2B1
   Evidence: PMID 12724351

137. isomerization of pravastatin to 3-alpha-iso-pravastatin in hepatocytes
   pravastatin => 3-alpha-iso-pravastatin  (cytosol)
   Evidence: PMID 9929499, 1680649, 11192473, 9804052 Closed in the default model.

138. efflux of 3-alpha-iso-pravastatin into bile
   ATP [cytosol] + H2O [cytosol] + 3-alpha-iso-pravastatin [cytosol] => ADP [cytosol] + H+ [cytosol] + Pi [cytosol] + 3-alpha-iso-pravastatin [extracellular]
   Genes: ABCC2 or ABCB11 or ABCG2
   Evidence: PMID 16714062, 17177112 Closed in the default model.

139. uptake of 3-alpha-iso-pravastatin by hepatocytes
   HCO3- [cytosol] + 3-alpha-iso-pravastatin [extracellular] => HCO3- [extracellular] + 3-alpha-iso-pravastatin [cytosol]
   Genes: SLCO1B1 or SLCO2B1
   Evidence: PMID 17177112 Closed in the default model.

140. 3-alpha-iso-pravastatin exit into portal blood
   3-alpha-iso-pravastatin [cytosol] => 3-alpha-iso-pravastatin [extracellular]
   Evidence: PMID 11192473 Closed in the default model.

141. isomerization of pravastatin to 6-epi-pravastatin in hepatocytes
   pravastatin => 6-epipravastatin  (cytosol)
   Evidence: PMID 9929499, 1680649, 11192473, 9804052 Closed in the default model.

142. efflux of 6-epipravastatin into bile
   ATP [cytosol] + H2O [cytosol] + 6-epipravastatin [cytosol] => ADP [cytosol] + H+ [cytosol] + Pi [cytosol] + 6-epipravastatin [extracellular]
   Genes: ABCC2 or ABCB11 or ABCG2
   Evidence: PMID 16714062, 17177112 Closed in the default model.

143. uptake of 6-epi-pravastatin by hepatocytes
   HCO3- [cytosol] + 6-epipravastatin [extracellular] => HCO3- [extracellular] + 6-epipravastatin [cytosol]
   Genes: SLCO1B1 or SLCO2B1
   Evidence: PMID 17177112 Closed in the default model.

Subsystem: Drug metabolism